SRR9205553.asm1 (Gibbons-Lab/2021_microbiome_course_data): Aromatic Compound degradation
Organism: an organism or community that the file does not name
6 reactions and 3 genes.
The model file names no subsystems; reactions are grouped by the subsystem or pathway that their identifiers have in BiGG, VMH, KEGG or MetaCyc, so a group may be only a fragment of its pathway.

1. Benzoate CoA ligase, EC 6.2.1.25
   ATP + Benzoate + CoA + 4 H+ => AMP + Benzoyl-CoA + Diphosphate  (cytosol)
   Genes: k141_59_407

2. Benzoylsuccinyl-CoA thiolase
   CoA + 4 H+ + O-Succinylbenzoyl-CoA <=> Benzoyl-CoA + Succinyl-CoA  (cytosol)

3. Succinyl:benzoate CoA transferase
   Benzoate + 4 H+ + Succinyl-CoA <=> Benzoyl-CoA + Succinate  (cytosol)
   Genes: k141_103_368

4. Succinyl:4-hydroxybenzoate CoA transferase
   4-Hydroxybenzoate + Succinyl-CoA <=> 4 hydroxybenoyl CoA + Succinate  (cytosol)
   Genes: k141_103_368

5. 4-hydroxybenzoate--coenzyme A ligase, EC 6.2.1.27
   4-Hydroxybenzoate + ATP + CoA => 4 hydroxybenoyl CoA + AMP + Diphosphate  (cytosol)
   Genes: k141_59_407

6. 2-[hydroxy(phenyl)methyl]-succinyl-CoA dehydrogenase
   (Hydroxymethylphenyl)succinyl-CoA + NAD+ <=> H+ + NADH + O-Succinylbenzoyl-CoA  (cytosol)
   Genes: k141_103_407

Genes: k141_59_407, k141_103_407, k141_103_368